iBova (maureencarey/paradigm): Cholesterol metabolism
Organism: an organism or community that the file does not name
5 reactions.
The model file names no subsystems; reactions are grouped by the subsystem or pathway that their identifiers have in BiGG, VMH, KEGG or MetaCyc, so a group may be only a fragment of its pathway.

reaction | equation | compartment | EC | gene rule | PMID
Cytochrome P450 lanosterol 14 alpha demethylase  NADP | 2 H+ + Lanosterol + 3 NADPH + 3 O2 → 4 4 dimethylcholesta 8 14 24 trienol + Formate + 4 H2O + 3 NADP+ | cytoplasm | - | - | -
Farnesyltranstransferase | Farnesyl diphosphate + Isopentenyl diphosphate → Geranylgeranyl diphosphate + Diphosphate | cytoplasm | 2.5.1.29 | - | -
5alpha-cholest-7-en-3beta-ol delta7-delta8-isomerase | 5alpha-cholest-8-en-3beta-ol → 5alpha-Cholest-7-en-3beta-ol | cytoplasm | 5.3.3.5 | - | -
Delta8,24-cholestadien-3beta-ol delta7-delta8-isomerase | Zymosterol → 5alpha-Cholesta-7,24-dien-3beta-ol | cytoplasm | 5.3.3.5 | - | -
Squalene monooxygenase | H+ + NADPH + O2 + Squalene → S Squalene 2 3 epoxide + H2O + NADP+ | cytoplasm | 1.14.13.132, 1.14.14.17, 1.14.99.7 | - | -